filtered-Reactions.tbl (DriesClose/Validation-PaRMMoSaHN): GDP-mannose biosynthesis
Organism: an organism or community that the file does not name
6 reactions and 2 genes.

1. D-glucose-6-phosphate aldose-ketose-isomerase, EC 5.3.1.9
   D-glucose-6-phosphate ⇌ D-fructose-6-phosphate  (cytosol)
   Genes: KDHFCO_12730

2. D-mannose-6-phosphate aldose-ketose-isomerase, EC 5.3.1.8
   D-mannose-6-phosphate ⇌ D-fructose-6-phosphate  (cytosol)
   Genes: KDHFCO_09275

3. beta-D-Glucose 6-phosphate ketol-isomerase, EC 5.3.1.9
   beta-D-Glucose 6-phosphate ⇌ D-fructose-6-phosphate  (cytosol)
   Genes: KDHFCO_12730

4. alpha-D-Glucose 6-phosphate ketol-isomerase, EC 5.3.1.9
   D-glucose-6-phosphate ⇌ beta-D-Glucose 6-phosphate  (cytosol)
   Genes: KDHFCO_12730

5. D-mannose-6-phosphate aldose-ketose-isomerase, EC 5.3.1.8
   D-mannose-6-phosphate ⇌ 6-O-phosphonato-beta-D-fructofuranose  (cytosol)
   Genes: KDHFCO_09275

6. alpha-D-Glucose 6-phosphate ketol-isomerase, EC 5.3.1.9
   6-O-phosphonato-alpha-D-glucopyranose ⇌ 6-O-phosphonato-beta-D-fructofuranose  (cytosol)
   Genes: KDHFCO_12730